A KEGG organism pathway
Organism: Burkholderia sp. KJ006 (Prokaryotes > Bacteria > Betaproteobacteria > Burkholderia)
Projected from a reference pathway through KEGG orthologs, so not all of it need apply to this organism.

[Genes]
* MYA_4963: Type III secretion outermembrane pore forming protein (YscC,MxiD,HrcC, InvG) [K03219]
* MYA_4959: Type III secretion bridge between inner and outermembrane lipoprotein (YscJ,HrcJ,EscJ, PscJ) [K03222]
* MYA_4948: Type III secretion inner membrane protein [K03226]
* MYA_4964: Type III secretion inner membrane protein [K03227]
* MYA_4954: Type III secretion inner membrane protein [K03228]
* MYA_4953: Type III secretion inner membrane protein [K03229]
* MYA_4965: Type III secretion inner membrane channel protein (LcrD,HrcV,EscV,SsaV) [K03230]
* MYA_4956: Flagellum-specific ATP synthase FliI [K03224; EC 7.4.2.8]
* MYA_4947: Type III secretion inner membrane protein [K03225]
* MYA_4957: Type III secretion cytoplasmic protein (YscL) [K03223]
* MYA_0057: General secretion pathway protein D [K02453]
* MYA_0054: General secretion pathway protein C [K02452]
* MYA_4826: General secretion pathway protein C [K02452]
* MYA_0055: General secretion pathway protein F [K02455]
* MYA_4827: General secretion pathway protein F [K02455]
* MYA_0053: General secretion pathway protein G [K02456]
* MYA_0052: General secretion pathway protein H [K02457]
* MYA_4825: General secretion pathway protein H [K02457]
* MYA_0051: General secretion pathway protein I [K02458]
* MYA_4834: General secretion pathway protein I [K02458]
* MYA_0050: General secretion pathway protein J [K02459]
* MYA_4833: General secretion pathway protein J [K02459]
* MYA_0049: General secretion pathway protein K [K02460]
* MYA_4818: General secretion pathway protein K [K02460]
* MYA_0048: General secretion pathway protein L [K02461]
* MYA_0047: General secretion pathway protein M [K02462]
* MYA_0056: General secretion pathway protein E [K02454; EC 7.4.2.8]
* MYA_0627: Protein-export membrane protein SecD [K03072]
* MYA_0626: Protein-export membrane protein SecF [K03074]
* MYA_0255: Preprotein translocase subunit SecE [K03073]
* MYA_2042: Preprotein translocase subunit SecG [K03075]
* MYA_0289: Preprotein translocase secY subunit [K03076]
* MYA_0628: Preprotein translocase subunit YajC [K03210]
* MYA_2924: Inner membrane protein translocase component YidC [K03217]
* MYA_0482: Protein export cytoplasm protein SecA ATPase RNA helicase [K03070; EC 7.4.2.8]
* MYA_2570: Signal recognition particle receptor protein FtsY [K03110]
* MYA_2613: Protein export cytoplasm chaperone protein (SecB, maintains protein to be exported in unfolded state) [K03071]
* MYA_0506: Signal recognition particle, subunit Ffh SRP54 [K03106; EC 3.6.5.4]
* MYA_0354: Twin-arginine translocation protein TatA [K03116]
* MYA_0355: Twin-arginine translocation protein TatB [K03117]
* MYA_0356: Twin-arginine translocation protein TatC [K03118]
* MYA_4949: Lytic transglycosylase, catalytic [K03194]
* MYA_6041: Type IV secretion complex protein VirB1 [K03194]
* MYA_6043: type IV secretory pathway, VirB3 family protein [K03198]
* MYA_6045: Minor pilin of type IV secretion complex VirB5 [K03200]
* MYA_6048: Outer membrane and periplasm component of type IV secretion of T-DNA complex VirB9 [K03204]
* MYA_6046: Inner membrane protein of type IV secretion of T-DNA complex VirB6 [K03201]
* MYA_6047: Inner membrane protein forms channel for type IV secretion of T-DNA complex VirB8 [K03203]
* MYA_6049: Inner membrane protein forms channel for type IV secretion of T-DNA complex VirB10 [K03195]
* MYA_6044: ATPase provides energy for both assembly of type IV secretion complex and secretion of T-DNA complex VirB4 [K03199; EC 7.4.2.8]
* MYA_6050: ATPase provides energy for both assembly of type IV secretion complex and secretion of T-DNA complex VirB11 [K03196; EC 7.4.2.8]
* MYA_6052: Type IV secretion system protein VirD4 [K03205; EC 7.4.2.8]
* MYA_4719: VgrG protein [K11904]
* MYA_4075: Rhs element Vgr protein [K11904]
* MYA_1123: VgrG protein [K11904]
* MYA_0383: VgrG protein [K11904]
* MYA_5202: VgrG protein [K11904]
* MYA_1977: VgrG protein [K11904]
* MYA_5663: VgrG protein [K11904]
* MYA_5764: VgrG protein [K11904]
* MYA_5587: VgrG protein [K11904]
* MYA_0008: VgrG protein [K11904]
* MYA_0813: VgrG protein [K11904]
* MYA_0393: hypothetical protein [K11903]
* MYA_5770: Hemolysin-coregulated protein Hcp [K11903]
* MYA_4713: Type VI secretion lipoprotein/VasD [K11906]
* MYA_4080: hypothetical protein [K11906]
* MYA_0389: Type VI secretion lipoprotein/VasD [K11906]
* MYA_5749: Putative lipoprotein [K11906]
* MYA_5757: Type VI secretion lipoprotein/VasD [K11906]
* MYA_4716: Putative membrane protein [K11891]
* MYA_4077: hypothetical protein [K11891]
* MYA_0403: Putative transmembrane protein [K11891]
* MYA_5761: Putative membrane protein [K11891]
* MYA_4723: hypothetical protein [K11892]
* MYA_4072: hypothetical protein [K11892]
* MYA_0387: Putative transmembrane protein [K11892]
* MYA_5768: hypothetical protein [K11892]
* MYA_0397: ClpB protein [K11907]
* MYA_5771: Type VI secretion ATPase, ClpV1 family [K11907]

This pathway is Bacterial secretion system - Burkholderia sp. KJ006.
KEGG pathway buk03070
Class: Environmental Information Processing > Membrane transport
